One subsystem of CLasIshi_M15 (cristalzucsd/Liberibacter), a genome-scale metabolic model of an organism or community that the file does not name: 9 reactions and 1 gene.

- ATP + 5-Phospho-alpha-D-ribose 1-diphosphate <=> Diphosphate + 1-(5-Phosphoribosyl)-ATP in the unknownCompartment1. ATP phosphoribosyltransferase (EC 2.4.2.17), encoded by VBICanLib130745_0382.
- H2O + 1-(5-Phosphoribosyl)-ATP => H+ + Diphosphate + 1-(5-Phosphoribosyl)-AMP in the unknownCompartment1. Phosphoribosyl-ATP pyrophosphatase (EC 3.6.1.31), no gene assigned.
- H2O + 1-(5-Phosphoribosyl)-AMP => 1-(5-Phosphoribosyl)-5-[(5-phosphoribosylamino)methylideneamino]imidazole-4-carboxamide in the unknownCompartment1. Phosphoribosyl-AMP cyclohydrolase (EC 3.5.4.19), no gene assigned.
- 1-(5-Phosphoribosyl)-5-[(5-phosphoribosylamino)methylideneamino]imidazole-4-carboxamide => 5-[(5-phospho-1-deoxyribulos-1-ylamino)methylideneamino]-1-(5-phosphoribosyl)imidazole-4-carboxamide in the unknownCompartment1. 1-(5-phosphoribosyl)-5-[(5-phosphoribosylamino)methylideneamino)imidazole-4-carboxamide isomerase (EC 5.3.1.16), no gene assigned.
- L-Glutamine + 5-[(5-phospho-1-deoxyribulos-1-ylamino)methylideneamino]-1-(5-phosphoribosyl)imidazole-4-carboxamide => H+ + L-Glutamate + 5-Amino-1-(5-Phospho-D-ribosyl)imidazole-4-carboxamide + D-erythro-1-(Imidazol-4-yl)glycerol 3-phosphate in the unknownCompartment1. Imidazole-glycerol-3-phosphate synthase (EC 2.4.2.-, 4.1.3.-, 4.3.2.), no gene assigned.
- D-erythro-1-(Imidazol-4-yl)glycerol 3-phosphate => H2O + 3-(Imidazol-4-yl)-2-oxopropyl phosphate in the unknownCompartment1. Imidazoleglycerol-phosphate dehydratase (EC 4.2.1.19), no gene assigned.
- L-Glutamate + 3-(Imidazol-4-yl)-2-oxopropyl phosphate <=> 2-Oxoglutarate + L-Histidinol phosphate in the unknownCompartment1. Histidinol-phosphate transaminase (EC 2.6.1.9), no gene assigned.
- H2O + L-Histidinol phosphate => Phosphate + L-Histidinol in the unknownCompartment1. Histidinol-phosphatase (EC 3.1.3.15), no gene assigned.
- H2O + 2 NAD+ + L-Histidinol => 3 H+ + 2 NADH + L-Histidine in the unknownCompartment1. Histidinol dehydrogenase (EC 1.1.1.23), no gene assigned.

Subsystem: Histidine Metabolism